iJR904 (opencobra/m_model_collection): Pentose phosphate pathway
Organism: Escherichia coli str. K-12 substr. MG1655
10 reactions and 12 genes.
The model file names no subsystems; reactions are grouped by the subsystem or pathway that their identifiers have in BiGG, VMH, KEGG or MetaCyc, so a group may be only a fragment of its pathway.

1. glucose 6-phosphate dehydrogenase (G6PDH2r), EC 1.1.1.363, 1.1.1.49
   D-Glucose 6-phosphate + NADP+ <-> NADPH + H+ + 6-phospho-D-glucono-1,5-lactone  (cytosol)
   Genes: zwf [b1852]

2. 6-phosphogluconolactonase (PGL), EC 3.1.1.31
   H2O + 6-phospho-D-glucono-1,5-lactone -> H+ + 6-Phospho-D-gluconate  (cytosol)

3. 6-phosphogluconate dehydratase (EDD), EC 4.2.1.12
   6-Phospho-D-gluconate -> H2O + 2-Dehydro-3-deoxy-D-gluconate 6-phosphate  (cytosol)
   Genes: edd [b1851]

4. 2-dehydro-3-deoxy-phosphogluconate aldolase (EDA), EC 4.1.2.14, 4.1.2.55
   2-Dehydro-3-deoxy-D-gluconate 6-phosphate -> Pyruvate + Glyceraldehyde 3-phosphate  (cytosol)
   Genes: eda [b1850]

5. transaldolase (TALA), EC 2.2.1.2
   Glyceraldehyde 3-phosphate + Sedoheptulose 7-phosphate <-> D-Erythrose 4-phosphate + D-Fructose 6-phosphate  (cytosol)
   Genes: talA [b2464] or talB [b0008]

6. transketolase (TKT2), EC 2.2.1.1
   D-Erythrose 4-phosphate + D-Xylulose 5-phosphate <-> D-Fructose 6-phosphate + Glyceraldehyde 3-phosphate  (cytosol)
   Genes: tktB [b2465] or tktA [b2935]

7. transketolase (TKT1), EC 2.2.1.1
   alpha-D-Ribose 5-phosphate + D-Xylulose 5-phosphate <-> Sedoheptulose 7-phosphate + Glyceraldehyde 3-phosphate  (cytosol)
   Genes: tktA [b2935] or tktB [b2465]

8. phosphogluconate dehydrogenase (GND), EC 1.1.1.351, 1.1.1.44
   NADP+ + 6-Phospho-D-gluconate -> CO2 + NADPH + D-Ribulose 5-phosphate  (cytosol)
   Genes: gnd [b2029]

9. ribulose 5-phosphate 3-epimerase (RPE), EC 5.1.3.1
   D-Ribulose 5-phosphate <-> D-Xylulose 5-phosphate  (cytosol)
   Genes: rpe [b3386] or sgcE [b4301]

10. ribose-5-phosphate isomerase (RPI), EC 5.3.1.6
   alpha-D-Ribose 5-phosphate <-> D-Ribulose 5-phosphate  (cytosol)
   Genes: rpiA [b2914] or rpiB [b4090]

Genes: eda, edd, zwf, gnd, rpe, sgcE, rpiA, rpiB, talA, talB, tktA, tktB